Triacylglycerol Metabolism TG(10:0/12:0/14:0) (SMP0006722, PW007580)

Organism: Saccharomyces cerevisiae
Category: Metabolite Pathway / Metabolic

Reactions
1. long-chain fatty acyl-CoA + Glycerol 3-phosphate => Coenzyme A + LPA(10:0/0:0); catalyst: Glycerol-3-phosphate O-acyltransferase (GPT2, SCT1); EC 2.3.1.15,2.3.1.42
2. LPA(10:0/0:0) + long-chain fatty acyl-CoA => Coenzyme A + PA(10:0/14:0); catalyst: oleoyl-CoA: lysophosphatidate acyltransferase (LOA1, ALE1, TGL4, SLC1, TGL5); EC 2.3.1.23,2.3.1.51
3. PA(10:0/14:0) + Water => DG(10:0/14:0/0:0) + Phosphate; catalyst: Phosphatidic acid phosphohydrolase 1 (PAH1); EC 3.1.3.4
4. DG(10:0/14:0/0:0) + long-chain fatty acyl-CoA => Coenzyme A + TG(10:0/12:0/14:0); catalyst: Diacylglycerol O-acyltransferase 1 (DGA1); EC 2.3.1.20,2.3.1.22
5. TG(10:0/12:0/14:0) + Water => DG(10:0/14:0/0:0) + Hydrogen Ion + Fatty Acid; catalyst: triacylglycerol lipase complex (TGL3, TGL4, TGL5, TGL1, TGL2); EC 3.1.1.13
6. Water + DG(10:0/14:0/0:0) => Palmitic acid + Hydrogen Ion + MG(12:0/0:0/0:0); catalyst: Lipase 3 (TGL3); EC 3.1.1.3
7. Water + MG(12:0/0:0/0:0) => Glycerol + Palmitic acid + Hydrogen Ion; catalyst: Monoglyceride lipase (YJU3); EC 3.1.1.23
8. DG(10:0/14:0/0:0) + MG(12:0/0:0/0:0) => TG(10:0/12:0/14:0)
9. DG(10:0/14:0/0:0) + Cytidine triphosphate => PA(10:0/14:0) + CDP + Hydrogen Ion; catalyst: CTP-dependent diacylglycerol kinase 1 (DGK1); EC 2.7.1.174
10. long-chain fatty acyl-CoA + Glycerol 3-phosphate => Coenzyme A + LPA(10:0/0:0); catalyst: glycerol-3-phosphate O-acyltransferase / dihydroxyacetone phosphate acyltransferase (GPT2); EC 2.3.1.15,2.3.1.42

Proteins
Lipase 3 (TGL3, P40308); Lipase 2 (TGL2, P54857); Lipase 5 (TGL5, Q12043); Lipase 4 (TGL4, P36165); Diacylglycerol O-acyltransferase 1 (DGA1, Q08650); Sterol esterase TGL1 (TGL1, P34163); Monoglyceride lipase (YJU3, P28321); Glycerol-3-phosphate O-acyltransferase 2 (GPT2, P36148); Glycerol-3-phosphate O-acyltransferase 1 (SCT1, P32784); acyl-CoA:lyso-phospholipid acyltransferase (ALE1, Q08548); Probable 1-acyl-sn-glycerol-3-phosphate acyltransferase (SLC1, P33333); Lysophosphatidic acid:oleoyl-CoA acyltransferase 1 (LOA1, Q06508); glycerol-3-phosphate O-acyltransferase / dihydroxyacetone phosphate acyltransferase (GPT2, P36148); CTP-dependent diacylglycerol kinase 1 (DGK1, Q12382); Phosphatidic acid phosphohydrolase 1 (PAH1, P32567)

Metabolites
CDP; Coenzyme A; Cytidine triphosphate; DG(10:0/14:0/0:0); Fatty Acid; Glycerol; Glycerol 3-phosphate; Hydrogen Ion; LPA(10:0/0:0); MG(12:0/0:0/0:0); PA(10:0/14:0); Palmitic acid; Phosphate; TG(10:0/12:0/14:0); Water; long-chain fatty acyl-CoA

Summary
A triglyceride (TG, triacylglycerol, TAG, or triacylglyceride) is an ester derived from glycerol and three fatty acids. The biosynthesis of triacylglycerol is localized to the endoplasmic reticulum membrane and starts with glycerol 3-phosphate reacting with acyl-CoA through a glycerol-3-phosphate O-acyltransferase resulting in the release of lysophosphatidic acid (LPA). This, in turn, reacts with an acyl-CoA through a lipase complex resulting in the release of CoA and phosphatidic acid. Phosphatidic acid reacts with water through a phosphatidic acid phosphohydrolase 1 resulting in the release of a phosphate and a diacylglycerol. This reaction can be reversed through a CTP-dependent diacylglycerol kinase. The diacylglycerol reacts in the endoplasmic reticulum with an acyl-CoA through a diacylglycerol O-acyltransferase resulting in the release of coenzyme A and a triacylglycerol. Triacylglycerol metabolism begins with a reaction with water through lipase resulting in the release of a fatty acid, hydrogen ion, and a diacylglycerol. Diacylglycerol then reacts with a lipase 3 resulting in the release of a fatty acid and a monoacylglycerol. Monoacylglycerol reacts with monoglyceride lipase resulting in the release of a fatty acid in glycerol.

References
PMID 10515935, PMID 16916618, PMID 16267052, PMID 11544256, PMID 8196765, PMID 24374639, PMID 7608137, PMID 1332308, PMID 9169874, PMID 8972579, PMID 8203164, PMID 8408076, PMID 9169867, PMID 9200815